AalgeraePRA339 (maureencarey/paradigm): Sphingolipid metabolism
Organism: an organism or community that the file does not name
3 reactions and 3 genes.
The model file names no subsystems; reactions are grouped by the subsystem or pathway that their identifiers have in BiGG, VMH, KEGG or MetaCyc, so a group may be only a fragment of its pathway.

1. Serine C palmitoyltransferase, EC 2.3.1.50
   H+ + Palmitoyl-CoA (n-C16:0CoA) + L-Serine → 3 Dehydrosphinganine + CO2 + CoA  (cytoplasm)
   Genes: (H312_00273-t26_1-p1 and H312_00283-t26_1-p1) or H312_00273-t26_1-p1

2. Ceramide 3 synthase  24C
   Ceramide 2 Phytosphingosinen C240 + H+ + NADPH + O2 → Ceramide 3 Phytosphingosinen C240OH + H2O + NADP+  (cytoplasm)
   Genes: H312_02189-t26_1-p1

3. Ceramide 3 synthase  26C
   Ceramide 2 Phytosphingosinen C260 + H+ + NADPH + O2 → Ceramide 3 Phytosphingosinen C260OH + H2O + NADP+  (cytoplasm)
   Genes: H312_02189-t26_1-p1

Genes: H312_00273-t26_1-p1, H312_00283-t26_1-p1, H312_02189-t26_1-p1